Cardiolipin Biosynthesis CL(a-13:0/i-16:0/i-13:0/a-25:0)[rac] (SMP0439989)

Organism: Homo sapiens
Category: Metabolite Pathway / Metabolic

Description:
Cardiolipin (CL) is an important component of the inner mitochondrial membrane where it constitutes about 20% of the total lipid composition. It is essential for the optimal function of numerous enzymes that are involved in mitochondrial energy metabolism (Wikipedia). Cardiolipin biosynthesis occurs mainly in the mitochondria, but there also exists an alternative synthesis route for CDP-diacylglycerol that takes place in the endoplasmic reticulum. This second route may supplement this pathway. All membrane-localized enzymes are coloured dark green in the image. First, dihydroxyacetone phosphate (or glycerone phosphate) from glycolysis is used by the cytosolic enzyme glycerol-3-phosphate dehydrogenase [NAD(+)] to synthesize sn-glycerol 3-phosphate. Second, the mitochondrial outer membrane enzyme glycerol-3-phosphate acyltransferase esterifies an acyl-group to the sn-1 position of sn-glycerol 3-phosphate to form 1-acyl-sn-glycerol 3-phosphate (lysophosphatidic acid or LPA). Third, the enzyme 1-acyl-sn-glycerol-3-phosphate acyltransferase converts LPA into phosphatidic acid (PA or 1,2-diacyl-sn-glycerol 3-phosphate) by esterifying an acyl-group to the sn-2 position of the glycerol backbone. PA is then transferred to the inner mitochondrial membrane to continue cardiolipin synthesis. Fourth, magnesium-dependent phosphatidate cytidylyltransferase catalyzes the conversion of PA into CDP-diacylglycerol. Fifth, CDP-diacylglycerol--glycerol-3-phosphate 3-phosphatidyltransferase synthesizes phosphatidylglycerophosphate (PGP). Sixth, phosphatidylglycerophosphatase and protein-tyrosine phosphatase dephosphorylates PGP to form phosphatidylglycerol (PG). Last, cardiolipin synthase catalyzes the synthesis of cardiolipin by transferring a phosphatidyl group from a second CDP-diacylglycerol to PG. It requires a divalent metal cation cofactor.

References:
PMID 16678169, PMID 21173190, PMID 22409430, PMID 16460752, PMID 24549054, PMID 7772607, PMID 14702039, PMID 17974005